One subsystem of Generic genome-scale metabolic model of Homo sapiens (QuantitativeBiology/ai-hackathon-humangem), a genome-scale metabolic model of Homo sapiens: 233 reactions and 87 genes (part 1 of 2).

1. Cytochrome P450, Family 46, Subfamily A, Polypeptide 1, EC 1.14.14.25
   cholesterol + H+ + NADPH + O2 -> 24-hydroxycholesterol + H2O + NADP+  (endoplasmic reticulum)
   Genes: CYP46A1

2. Oxysterol 7-Alpha-Hydroxylase, EC 1.14.15.15
   24-hydroxycholesterol + H+ + NADPH + O2 -> cholest-5-ene-3beta,7alpha,24(S)-triol + H2O + NADP+  (endoplasmic reticulum)
   Genes: CYP39A1

3. Oxysterol 7Alpha-Hydroxylase, EC 1.14.14.29
   26-hydroxycholesterol + H+ + NADPH + O2 -> cholest-5-ene-3beta,7alpha,27-triol + H2O + NADP+  (endoplasmic reticulum)
   Genes: CYP7B1

4. cytochrome P450 (cholesterol), EC 1.14.14.23
   cholesterol + H+ + NADPH + O2 -> 7alpha-hydroxycholesterol + H2O + NADP+  (endoplasmic reticulum)
   Genes: CYP7A1
   Evidence: PMID 1591235, 2106520, 7288293

5. 7alpha-Hydroxycholesterol:NAD+ 3-oxidoreductase, EC 1.1.1.181
   7alpha-hydroxycholesterol + NAD+ -> 7alpha-hydroxycholest-4-en-3-one + H+ + NADH  (endoplasmic reticulum)
   Genes: HSD3B7

6. cytochrome P450, EC 1.14.14.139
   7alpha-hydroxycholest-4-en-3-one + H+ + NADPH + O2 -> 7alpha,12alpha-dihydroxycholest-4-en-3-one + H2O + NADP+  (endoplasmic reticulum)
   Genes: CYP8B1
   Evidence: PMID 1591235, 6806291

7. cytochrome P450 (7alpha-hydroxycholest-4-en-3-one), EC 1.14.14.139
   7alpha-hydroxycholest-4-en-3-one + H+ + NADH + O2 -> 7alpha,12alpha-dihydroxycholest-4-en-3-one + H2O + NAD+  (endoplasmic reticulum)
   Genes: CYP8B1

8. Cholest-5-ene-3beta,7alpha-diol:NAD+ 3-oxidoreductase, EC 1.1.1.181
   7alpha-hydroxycholesterol + NADP+ -> 7alpha-hydroxycholest-4-en-3-one + H+ + NADPH  (endoplasmic reticulum)
   Genes: HSD3B7
   Evidence: PMID 12679481

9. 7alpha-Hydroxy-5beta-cholestan-3-one:NADP+ delta4-oxidoreductase, EC 1.3.1.3, 1.3.99.6
   7alpha,12alpha-dihydroxycholest-4-en-3-one + H+ + NADPH -> 7alpha,12alpha-dihydroxy-5beta-cholestan-3-one + NADP+  (cytosol)
   Genes: AKR1D1
   Evidence: PMID 7508385

10. aldo-keto reductase, EC 1.1.1.50
   7alpha,12alpha-dihydroxy-5beta-cholestan-3-one + H+ + NADH -> 5beta-cholestan-3alpha,7alpha,12alpha-triol + NAD+  (cytosol)
   Genes: AKR1C4
   Evidence: PMID 1591235, 3459552

11. Quinine 3-Monooxygenase, EC 1.14.14.55
   5beta-cholestan-3alpha,7alpha,12alpha-triol + H+ + NADPH + O2 -> 5beta-cholestane-3alpha,7alpha,12alpha,25-tetrol + H2O + NADP+  (cytosol)
   Evidence: PMID 10706592, 11454857, 9931427

12. Quinine 3-Monooxygenase, EC 1.14.14.55
   5beta-cholestane-3alpha,7alpha,12alpha,25-tetrol + H+ + NADPH + O2 -> 5beta-cholestane-3alpha,7alpha,12alpha,23,25-pentol + H2O + NADP+  (cytosol)
   Evidence: PMID 10706592, 11454857, 9931427

13. Quinine 3-Monooxygenase, EC 1.14.14.55
   5beta-cholestane-3alpha,7alpha,12alpha,25-tetrol + H+ + NADPH + O2 -> 5beta-cholestane-3alpha,7alpha,12alpha,24r,25-pentol + H2O + NADP+  (cytosol)
   Evidence: PMID 10706592, 11454857, 9931427

14. Quinine 3-Monooxygenase, EC 1.14.14.55
   5beta-cholestane-3alpha,7alpha,12alpha,25-tetrol + H+ + NADPH + O2 -> 5beta-cholestane-3alpha,7alpha,12alpha,25,27-pentol + H2O + NADP+  (cytosol)
   Evidence: PMID 10706592, 11454857, 9931427

15. aldo-keto reductase, EC 1.1.1.50, 1.1.1.213
   7alpha,12alpha-dihydroxy-5beta-cholestan-3-one + H+ + NADPH -> 5beta-cholestan-3alpha,7alpha,12alpha-triol + NADP+  (cytosol)
   Genes: AKR1C2 or AKR1C1 or AKR1C3 or AKR1C4
   Evidence: PMID 1591235, 3459552

16. cytochrome P450 (5beta-cholestan-3alpha,7alpha,12alpha-triol), EC 1.14.15.15
   5beta-cholestan-3alpha,7alpha,12alpha-triol + H+ + NADPH + O2 -> 5beta-cholestane-3alpha,7alpha,12alpha,26-tetrol + H2O + NADP+  (mitochondria)
   Genes: CYP27A1
   Evidence: PMID 1708392, 2019602, 9660774

17. cytochrome P450 (5beta-cholestane-3alpha,7alpha,12alpha,26-tetrol), EC 1.14.15.15
   5beta-cholestane-3alpha,7alpha,12alpha,26-tetrol + H+ + NADPH + O2 -> (25R)-3alpha,7alpha,12alpha-trihydroxy-5beta-cholestan-26-al + 2 H2O + NADP+  (mitochondria)
   Genes: CYP27A1
   Evidence: PMID 1708392, 9660774

18. cytochrome P450 (3alpha,7alpha,12alpha-trihydroxy-5beta-cholestan-26-al), EC 1.14.15.15
   (25R)-3alpha,7alpha,12alpha-trihydroxy-5beta-cholestan-26-al + NADPH + O2 -> 3alpha,7alpha,12alpha-trihydroxy-5beta-cholestanate + H2O + NADP+  (mitochondria)
   Genes: CYP27A1
   Evidence: PMID 1708392, 9660774

19. Aldehyde Dehydrogenase (NAD+), EC 1.2.1.3
   3alpha,7alpha,12alpha-trihydroxy-5beta-cholestanate + 2 H+ + NADH -> (25R)-3alpha,7alpha,12alpha-trihydroxy-5beta-cholestan-26-al + H2O + NAD+  (mitochondria)
   Genes: ALDH2 or ALDH1B1 or ALDH7A1
   Evidence: PMID 1591235

20. cytochrome P450 (3alpha,7alpha,12alpha-trihydroxy-5beta-cholestan-27-al), EC 1.14.15.15
   (25R)-3alpha,7alpha,12alpha-trihydroxy-5beta-cholestan-26-al + H2O <-> 5beta-cholestane-3alpha,7alpha,12alpha,27,27-pentaol  (mitochondria)
   Genes: CYP27A1
   Evidence: PMID 9210654, 9660774

21. cytochrome P450 (5beta-cholestane-3alpha,7alpha,12alpha,27-tetraol), EC 1.14.13.-
   5beta-cholestane-3alpha,7alpha,12alpha,26-tetrol + H+ + NADPH + O2 -> 5beta-cholestane-3alpha,7alpha,12alpha,27,27-pentaol + H2O + NADP+  (mitochondria)
   Genes: CYP2E1 or CYP27A1
   Evidence: PMID 9210654, 9660774

22. 3alpha,7alpha,12alpha-trihydroxy-5beta-cholestanoate:CoA ligase (AMP-forming), EC 6.2.1.7
   3alpha,7alpha,12alpha-trihydroxy-5beta-cholestanate + ATP + CoA -> 25(R)THCA-CoA + AMP + PPi  (endoplasmic reticulum)
   Genes: SLC27A5 or SLC27A2
   Evidence: PMID 10198260, 3183523, 8301225

23. alpha-methylacyl-CoA racemase, EC 5.1.99.4
   25(R)THCA-CoA -> 25(S)THCA-CoA  (endoplasmic reticulum)
   Genes: AMACR

24. 3alpha,7alpha,12alpha-trihydroxy-5beta-cholestanoate:CoA ligase (AMP-forming), EC 6.2.1.7
   3alpha,7alpha,12alpha-trihydroxy-5beta-cholestanate + ATP + CoA -> 25(R)THCA-CoA + AMP + PPi  (peroxisome)
   Genes: SLC27A5 or SLC27A2

25. 3alpha,7alpha,12alpha-trihydroxy-5beta-cholestan-26-oyl-CoA 25-epimerase, EC 5.1.99.4
   25(R)THCA-CoA -> 25(S)THCA-CoA  (peroxisome)
   Genes: AMACR
   Evidence: PMID 11864182, 11060344, 10709654, 11060344, 11060344

26. acyl-CoA oxidase (25(S)THCA-CoA), EC 1.3.3.6, 1.17.99.-
   25(S)THCA-CoA + FADH2 + O2 -> 3alpha,7alpha,12alpha-trihydroxy-5beta-cholest-24-enoyl-CoA + FAD + 2 H2O  (peroxisome)
   Genes: ACOX3 or ACOX1
   Evidence: PMID 11356170, 8943006

27. 3alpha,7alpha,12alpha-trihydroxy-5beta-cholest-24-enoyl-CoA hydratase, EC 4.2.1.107
   3alpha,7alpha,12alpha-trihydroxy-5beta-cholest-24-enoyl-CoA + H2O -> (24R,25R)3alpha,7alpha,12alpha,24-tetrahydroxy-5beta-cholestanoyl-CoA  (peroxisome)
   Genes: ACAA1 and EHHADH and HSD17B4
   Evidence: PMID 8902629, 10709654

28. 3-hydroxyacyl-CoA dehydrogenase, EC 1.1.1.35, 1.1.1.211
   (24R,25R)3alpha,7alpha,12alpha,24-tetrahydroxy-5beta-cholestanoyl-CoA + NAD+ -> 3alpha,7alpha,12alpha-trihydroxy-5beta-24-oxocholestanoyl-CoA + H+ + NADH  (peroxisome)
   Genes: ACAA1 and EHHADH and HSD17B4
   Evidence: PMID 11330072, 10709654

29. propanoyl-CoA C-acyltransferase, EC 2.3.1.176, 2.3.1.16
   3alpha,7alpha,12alpha-trihydroxy-5beta-24-oxocholestanoyl-CoA + CoA -> choloyl-CoA + propanoyl-CoA  (peroxisome)
   Genes: ACAA1 or SCP2 or MYO5B
   Evidence: PMID 1121274, 11356164, 6378901

30. bile acid-CoA: amino acid N-acyltransferase, EC 2.3.1.65
   choloyl-CoA + glycine -> CoA + glycocholate  (peroxisome)
   Genes: BAAT

31. choloyl-CoA hydrolase, EC 3.1.2.27
   choloyl-CoA + H2O -> cholate + CoA + H+  (peroxisome)
   Genes: ACOT8
   Evidence: PMID 11454857, 10944470, 10817395, 11673457

32. Choloyl-CoA:glycine N-choloyltransferase, EC 2.3.1.65
   choloyl-CoA + taurine -> CoA + taurocholate  (peroxisome)
   Genes: BAAT
   Evidence: PMID 10884298, 12239217, 12543708, 15026425, 3741411, 6884990

33. choloyl-CoA phosphorylation
   ATP [cytosol] + choloyl-CoA [cytosol] + H2O [cytosol] -> ADP [cytosol] + choloyl-CoA [peroxisome] + H+ [cytosol] + Pi [cytosol]
   Genes: IDH3G or PDZD4 or ABCD1 or SRPK3 or BCAP31
   Evidence: PMID 18619829, 6469982

34. choloyl-CoA hydrolase, EC 3.1.2.27
   choloyl-CoA + H2O -> cholate + CoA + H+  (cytosol)
   Genes: ACOT8
   Evidence: PMID 10884298

35. cytochrome P450 (cholate), EC 1.14.14.23
   cholate + H2O + NADP+ -> 3alpha,12alpha-dihydroxy-5beta-cholanate + H+ + NADPH + O2  (cytosol)
   Genes: CYP7A1
   Evidence: PMID 12393855, 11344576

36. cholate-CoA ligase (3alpha,12alpha-dihydroxy-5beta-cholanate), EC 6.2.1.7
   3alpha,12alpha-dihydroxy-5beta-cholanate + ATP + CoA -> AMP + deoxycholoyl-CoA + PPi  (cytosol)
   Genes: SLC27A5 or SLC27A2
   Evidence: PMID 6639941

37. bile acid-CoA:amino acid N-acyltransferase (taurodeoxycholate), EC 2.3.1.65
   CoA + H+ + taurodeoxycholate <-> deoxycholoyl-CoA + taurine  (cytosol)
   Genes: BAAT
   Evidence: PMID 11980911, 11980911, 10884298

38. deoxycholoyl-CoA to glycodeoxycholate conversion
   deoxycholoyl-CoA + glycine -> CoA + glycodeoxycholate  (cytosol)

39. Glycodeoxycholate amidohydrolase, EC 3.5.1.24
   3alpha,12alpha-dihydroxy-5beta-cholanate + glycine + H+ <-> glycodeoxycholate + H2O  (cytosol)

40. Glycodeoxycholic acid sulfotransferase, EC 2.8.2.14
   glycodeoxycholate + PAPS -> H+ + PAP + Glycodeoxycholic acid 3-sulfate  (cytosol)
   Genes: SULT2A1
   Evidence: PMID 16949895, 19131563, 25210150

41. 3'-Phosphoadenylylsulfate:taurolithocholate sulfotransferase, EC 2.8.2.14
   PAPS + taurolithocholate <-> H+ + PAP + sulfotaurolithocholate  (cytosol)
   Genes: SULT2A1

42. Choloyl-CoA:glycine N-choloyltransferase, EC 2.3.1.65
   choloyl-CoA + taurine -> CoA + taurocholate  (cytosol)
   Genes: BAAT
   Evidence: PMID 10884298, 12239217, 12543708, 15026425, 3741411, 6884990

43. Taurocholic acid sulfotransferase, EC 2.8.2.14
   PAPS + taurocholate -> H+ + PAP + Taurocholic acid 3-sulfate  (cytosol)
   Genes: SULT2A1
   Evidence: PMID 16949895, 19131563, 25210150

44. 3alpha,7alpha-dihydroxy-5beta-cholanoyl-CoA:taurine N-choloyltransferase, EC 2.3.1.65
   chenodeoxycholoyl-CoA + taurine -> CoA + taurochenodeoxycholate  (cytosol)
   Genes: BAAT
   Evidence: PMID 12810727, 6884990

45. Taurochenodeoxycholic acid 6alpha-hydroxylase, EC 1.14.14.57
   NADPH + O2 + taurochenodeoxycholate -> H2O + NADP+ + taurohyocholic acid  (cytosol)
   Genes: CYP3A4
   Evidence: PMID 10216279, 17263554

46. Taurochenodeoxycholic acid sulfotransferase, EC 2.8.2.14
   PAPS + taurochenodeoxycholate -> H+ + PAP + Taurochenodeoxycholic acid 3-sulfate  (cytosol)
   Genes: SULT2A1
   Evidence: PMID 16949895, 19131563, 25210150

47. bile acid-CoA:amino acid N-acyltransferase (lithocholate), EC 6.2.1.-, 2.3.1.65
   ATP + lithocholate + taurine -> AMP + H+ + PPi + taurolithocholate  (cytosol)
   Genes: BAAT
   Evidence: PMID 11980911, 11980911

48. hypotaurine:NAD+ oxidoreductase
   H+ + NADH + taurine -> H2O + hypotaurine + NAD+  (cytosol)
   Evidence: PMID 13979247, 16680556, 7295801 Closed in the default model.

49. hypotaurine to taurine conversion
   2 hypotaurine + O2 -> 2 taurine  (cytosol) Closed in the default model.

50. taurine to tauro-alpha-muricholic acid conversion
   taurine + alpha-muricholoyl-CoA -> CoA + H+ + tauro-alpha-muricholic acid  (cytosol)
   Evidence: PMID 12810727, 6884990

51. taurine to tauro-beta-muricholic acid conversion
   taurine + beta-muricholoyl-CoA -> CoA + H+ + tauro-beta-muricholic acid  (cytosol)
   Evidence: PMID 12810727, 6884990

52. taurine to tauro-omega-muricholic acid conversion
   taurine + omega-muricholoyl-CoA -> CoA + H+ + tauro-omega-muricholic acid  (cytosol)
   Evidence: PMID 12810727, 6884990

53. taurine to taurohyocholic acid conversion
   taurine + hyocholoyl-CoA -> CoA + H+ + taurohyocholic acid  (cytosol)
   Evidence: PMID 12810727, 6884990

54. taurine to taurodehydrocholic acid conversion
   taurine + dehydrocholoyl-CoA -> CoA + H+ + taurodehydrocholic acid  (cytosol)
   Evidence: PMID 12810727, 6884990

55. taurine to tauro-hyodeoxycholic acid conversion
   taurine + hyodeoxycholoyl-CoA -> CoA + H+ + tauro-hyodeoxycholic acid  (cytosol)

56. taurine to tauroursodeoxycholate conversion
   taurine + ursodeoxycholoyl-CoA -> CoA + tauroursodeoxycholate  (cytosol)

57. Transport of Bile Acid, Tauroursodeoxycholate, Active Transport
   ATP [cytosol] + H2O [cytosol] + tauroursodeoxycholate [cytosol] -> ADP [cytosol] + H+ [cytosol] + Pi [cytosol] + tauroursodeoxycholate [extracellular]
   Genes: ABCB11 or ABCC3 or ABCC11
   Evidence: PMID 19498215

58. Tauroursodeoxycholic acid sulfotransferase, EC 2.8.2.14
   PAPS + tauroursodeoxycholate -> H+ + PAP + Tauroursodeoxycholic acid 3-sulfate  (cytosol)
   Genes: SULT2A1
   Evidence: PMID 16949895, 19131563, 25210150

59. Formation of Tauroursodeoxycholate
   taurine + ursodeoxycholyl-CoA -> CoA + tauroursodeoxycholate  (cytosol)
   Genes: BAAT
   Evidence: PMID 11344576, 6631218

60. 3-dehydro-deoxycholic acid formation, EC 1.14.14.57
   3alpha,12alpha-dihydroxy-5beta-cholanate + H+ + NADPH + O2 -> 2 H2O + NADP+ + 3-dehydro-Deoxycholate  (cytosol)
   Genes: CYP3A4
   Evidence: PMID 15708356, 17263554

61. UDP-Glucuronosyltransferase (UGT) cytosolic (deoxycholic acid), EC 2.4.1.17
   3alpha,12alpha-dihydroxy-5beta-cholanate + UDP-glucuronate -> UDP + Deoxycholic acid-24glucuronide, CDA-24G  (cytosol)
   Genes: UGT2B7 or UGT2A1
   Evidence: PMID 23756265, 21995321

62. UDP-Glucuronosyltransferase (UGT) cytosolic (deoxycholic acid), EC 2.4.1.17
   3alpha,12alpha-dihydroxy-5beta-cholanate + UDP-glucuronate -> UDP + Deoxycholic acid-3glucuronide, CDA-3G  (cytosol)
   Genes: UGT2B7 or UGT2A1
   Evidence: PMID 23756265, 21995321

63. Deoxycholic acid sulfotransferase, EC 2.8.2.14
   3alpha,12alpha-dihydroxy-5beta-cholanate + PAPS -> H+ + PAP + Deoxycholic acid 3-sulfate  (cytosol)
   Genes: SULT2A1
   Evidence: PMID 16949895, 19131563, 25210150

64. 3-dehydrocholic acid formation, EC 1.14.14.57
   cholate + H+ + NADPH + O2 -> 2 H2O + NADP+ + 3-dehydrocholic acid  (cytosol)
   Genes: CYP3A4
   Evidence: PMID 15708356, 17263554

65. UDP-Glucuronosyltransferase (UGT) cytosolic (cholic acid), EC 2.4.1.17
   cholate + UDP-glucuronate -> UDP + Cholic acid-24glucuronide, CA-24G  (cytosol)
   Genes: UGT2A1
   Evidence: PMID 10529008, 8244999, 21995321, 23756265

66. Cholic acid sulfotransferase, EC 2.8.2.14
   cholate + PAPS -> H+ + PAP + Cholic acid 3-sulfate  (cytosol)
   Genes: SULT2A1
   Evidence: PMID 16949895, 19131563, 25210150

67. Choloyl-CoA:glycine N-choloyltransferase, EC 2.3.1.65
   choloyl-CoA + glycine -> CoA + glycocholate  (cytosol)
   Genes: BAAT
   Evidence: PMID 10884298, 12239217, 12543708, 15026425, 3741411, 6884990

68. Glycocholic acid sulfotransferase, EC 2.8.2.14
   glycocholate + PAPS -> H+ + PAP + Glycocholic acid 3-sulfate  (cytosol)
   Genes: SULT2A1
   Evidence: PMID 16949895, 19131563, 25210150

69. cytochrome P450 (5beta-cholestane-3alpha,7alpha-diol), EC 1.14.15.15
   5beta-cholestane-3alpha,7alpha-diol + H+ + NADPH + O2 -> 5beta-cholestane-3alpha,7alpha,26-triol + H2O + NADP+  (mitochondria)
   Genes: CYP27A1
   Evidence: PMID 1708392, 2019602, 9660774

70. 5-Beta-Cytochrome P450, Family 27, Subfamily A, Polypeptide 1, EC 1.14.15.15
   5beta-cholestane-3alpha,7alpha,26-triol + H+ + NADPH + O2 -> 3alpha,7alpha-dihydroxy-5beta-cholestan-26-al + 2 H2O + NADP+  (mitochondria)
   Genes: CYP27A1

71. cytochrome P450 (3alpha,7alpha-dihydroxy-5beta-cholestan-26-al), EC 1.14.15.15
   3alpha,7alpha-dihydroxy-5beta-cholestan-26-al + NADPH + O2 -> 3alpha,7alpha-dihydroxy-5beta-cholestanate + H2O + NADP+  (mitochondria)
   Genes: CYP27A1
   Evidence: PMID 1708392, 9660774

72. cytochrome P450 (3alpha,7alpha-dihydroxy-5beta-cholestan-26-al), EC 1.14.14.55
   3alpha,7alpha-dihydroxy-5beta-cholestan-26-al + H2O + NADP+ <-> 3alpha,7alpha-dihydroxy-5beta-cholestanate + 2 H+ + NADPH  (mitochondria)
   Genes: CYP27A1
   Evidence: PMID 9660774

73. cytochrome P450 (5beta-cholestane-3alpha,7alpha,26-triol), EC 1.5.3.13, 1.5.3.14, 1.5.3.15, 1.5.3.16, 1.5.3.17
   5beta-cholestane-3alpha,7alpha,26-triol + NAD+ <-> 3alpha,7alpha-dihydroxy-5beta-cholestan-26-al + H+ + NADH  (mitochondria)
   Genes: CYP27A1
   Evidence: PMID 9660774

74. cytochrome P450 (5beta-cholestane-3alpha,7alpha,26-triol), EC 1.14.15.15
   5beta-cholestane-3alpha,7alpha,26-triol + NADP+ -> 3alpha,7alpha-dihydroxy-5beta-cholestan-26-al + H+ + NADPH  (mitochondria)
   Genes: CYP27A1
   Evidence: PMID 1708392, 9660774

75. cytochrome P450 (5beta-cholestane-3alpha,7alpha-diol), EC 1.14.15.15
   5beta-cholestane-3alpha,7alpha-diol + H+ + NADPH + O2 -> 5beta-cholestane-3alpha,7alpha,27-triol + H2O + NADP+  (mitochondria)
   Genes: CYP27A1
   Evidence: PMID 11454857

76. cytochrome P450 (5beta-cholestane-3alpha,7alpha,27-triol), EC 1.14.15.15
   5beta-cholestane-3alpha,7alpha,27-triol + NAD+ -> 3alpha,7alpha-dihydroxy-5beta-cholestan-27-al + H+ + NADH  (mitochondria)
   Genes: CYP27A1
   Evidence: PMID 9660774

77. cytochrome P450 (3alpha,7alpha-dihydroxy-5beta-cholestan-27-al), EC 1.14.15.15
   3alpha,7alpha-dihydroxy-5beta-cholestan-27-al + H2O + NADP+ -> 3alpha,7alpha-dihydroxy-5beta-cholestanate + 2 H+ + NADPH  (mitochondria)
   Genes: CYP27A1
   Evidence: PMID 9660774

78. 3alpha,7alpha-dihydroxy-5beta-cholestanate:CoA ligase (AMP-forming), EC 6.2.1.28, 6.2.1.7
   3alpha,7alpha-dihydroxy-5beta-cholestanate + ATP + CoA -> 25(R)DHCA-CoA + AMP + PPi  (endoplasmic reticulum)
   Genes: SLC27A5 or SLC27A2
   Evidence: PMID 10198260, 12543708, 3183523

79. alpha-methylacyl-CoA racemase (reductase), EC 5.1.99.4
   25(R)DHCA-CoA + 0.5 O2 -> 3alpha,7alpha-dihydroxy-5beta-cholest-24-enoyl-CoA + H2O  (endoplasmic reticulum)
   Genes: AMACR

80. 3alpha,7alpha-dihydroxy-5beta-cholestanate:CoA ligase (AMP-forming), EC 6.2.1.28, 6.2.1.7
   3alpha,7alpha-dihydroxy-5beta-cholestanate + ATP + CoA -> 25(R)DHCA-CoA + AMP + PPi  (peroxisome)
   Genes: SLC27A5 or SLC27A2
   Evidence: PMID 10198260, 12543708, 3183523

81. alpha-methylacyl-CoA racemase (reductase), EC 5.1.99.4
   25(R)DHCA-CoA + 0.5 O2 -> 3alpha,7alpha-dihydroxy-5beta-cholest-24-enoyl-CoA + H2O  (peroxisome)
   Genes: AMACR

82. 3alpha,7alpha,12alpha-trihydroxy-5beta-cholest-24-enoyl-CoA hydratase, EC 4.2.1.107
   3alpha,7alpha-dihydroxy-5beta-cholest-24-enoyl-CoA + H2O -> (24R,25R)3alpha,7alpha,24-trihydroxy-5beta-cholestanoyl-CoA  (peroxisome)
   Genes: EHHADH or HSD17B4
   Evidence: PMID 8902629, 19357427

83. Hydroxysteroid (17-Beta) Dehydrogenase 4
   (24R,25R)3alpha,7alpha,24-trihydroxy-5beta-cholestanoyl-CoA + 2 H+ + 2 NADPH + O2 -> 3alpha,7alpha-dihydroxy-5beta-cholest-24-enoyl-CoA + 3 H2O + 2 NADP+  (peroxisome)
   Genes: HSD17B4

84. Peroxisomal Thiolase 2, EC 2.7.7.4
   7 3alpha,7alpha-dihydroxy-5beta-cholest-24-enoyl-CoA + 3 CO2 + 8 CoA + 2 H2O -> 8 propanoyl-CoA + 7 chenodeoxyglycocholoyl-CoA  (peroxisome)
   Genes: SCP2
   Evidence: PMID 1703300

85. bile acid-CoA: amino acid N-acyltransferase, EC 2.3.1.65
   glycine + chenodeoxyglycocholoyl-CoA -> CoA + glycochenodeoxycholate  (peroxisome)
   Genes: BAAT

86. (24R,25R)-3alpha,7alpha,24-trihydroxy-5beta-cholestanoyl-CoA:NAD+ oxidoreductase, EC 4.2.1.107
   (24R,25R)3alpha,7alpha,24-trihydroxy-5beta-cholestanoyl-CoA + NAD+ -> 3alpha,7alpha-dihydroxy-24-oxo-5beta-cholestanoyl coa + H+ + NADH  (peroxisome)
   Genes: ACAA1 and EHHADH and HSD17B4
   Evidence: PMID 8902629

87. Propanoyl-CoA:acetyl-CoA C-acyltransferase, EC 2.3.1.176
   3alpha,7alpha-dihydroxy-24-oxo-5beta-cholestanoyl coa + CoA -> chenodeoxycholoyl-CoA + propanoyl-CoA  (peroxisome)
   Genes: ACAA1 or SCP2 or MYO5B
   Evidence: PMID 1703300, 10706581

88. bile acid-CoA: amino acid N-acyltransferase, EC 2.3.1.65
   chenodeoxycholoyl-CoA + glycine -> CoA + glycochenodeoxycholate  (peroxisome)
   Genes: BAAT

89. chenodeoxycholoyl-CoA hydrolase, EC 3.1.2.2
   chenodeoxycholoyl-CoA + H2O -> chenodiol + CoA + H+  (peroxisome)
   Genes: ACOT1 or ACOT7 or BAAT
   Evidence: PMID 11673457, 11454857, 10944470, 10817395

90. 3alpha,7alpha-dihydroxy-5beta-cholanoyl-CoA:taurine N-choloyltransferase, EC 2.3.1.65
   chenodeoxycholoyl-CoA + taurine -> CoA + taurochenodeoxycholate  (peroxisome)
   Genes: BAAT
   Evidence: PMID 12810727, 6884990

91. 3alpha,7alpha-dihydroxy-5beta-cholestanoyl-CoA 25-epimerase, EC 5.1.99.4
   25(R)DHCA-CoA <-> 25(S)DHCA-CoA  (peroxisome)
   Genes: AMACR
   Evidence: PMID 7649182, 11060344, 10655068

92. acyl-CoA oxidase (25(S)DHCA-CoA), EC 1.17.99.3
   25(S)DHCA-CoA + FAD -> 3alpha,7alpha-dihydroxy-5beta-cholest-24-enoyl-CoA + FADH2  (peroxisome)
   Genes: ACOX2
   Evidence: PMID 8943006, 8387517

93. propionyl-CoA C2-trimethyltridecanoyltransferase, EC 2.3.1.176
   25(R)DHCA-CoA + CoA + O2 -> chenodeoxycholoyl-CoA + H2O + propanoyl-CoA  (peroxisome)
   Genes: SCP2
   Evidence: PMID 10706581

94. chenodeoxycholate:CoA ligase (AMP-forming), EC 6.2.1.7
   ATP + chenodiol + CoA -> AMP + chenodeoxycholoyl-CoA + PPi  (endoplasmic reticulum)
   Genes: SLC27A5 or SLC27A2
   Evidence: PMID 10749848, 10884298, 15026425, 438652, 6173037

95. cholesterol,NADPH-hemoprotein reductase:oxygen oxidoreductase (24-hydroxylating), EC 1.14.14.25
   cholesterol + H+ + NADPH + O2 -> 24-hydroxycholesterol + H2O + NADP+  (cytosol)
   Genes: CYP46A1
   Evidence: PMID 14640697, 10377398

96. cytochrome P450 (24-hydroxycholesterol), EC 1.14.14.26
   24-hydroxycholesterol + H+ + NADPH + O2 -> cholest-5-ene-3beta,7alpha,24(S)-triol + H2O + NADP+  (cytosol)
   Genes: CYP39A1
   Evidence: PMID 10748047

97. hydroxy-delta-5-steroid dehydrogenase, 3 beta- and steroid delta-isomerase, EC 1.1.1.181
   cholest-5-ene-3beta,7alpha,24(S)-triol + NAD+ -> 4-cholesten-7alpha,24(S)-diol-3-one + H+ + NADH  (cytosol)
   Genes: HSD3B7
   Evidence: PMID 12679481, 11067870

98. cytochrome P450 (4-cholesten-7alpha,24(S)-diol-3-one), EC 1.14.14.139
   4-cholesten-7alpha,24(S)-diol-3-one + H+ + NADPH + O2 -> 4-cholesten-7alpha,12alpha,24(S)-triol-3-one + H2O + NADP+  (cytosol)
   Genes: CYP8B1
   Evidence: PMID 10051404

99. aldo-keto reductase (4-cholesten-7alpha,12alpha,24(S)-triol-3-one), EC 1.3.1.3
   4-cholesten-7alpha,12alpha,24(S)-triol-3-one + H+ + NADPH -> 5beta-cholestan-7alpha,12alpha,24(S)-triol-3-one + NADP+  (cytosol)
   Genes: AKR1D1
   Evidence: PMID 7508385

100. aldo-keto reductase (5beta-cholestan-7alpha,12alpha,24(S)-triol-3-one), EC 1.1.1.50
   5beta-cholestan-7alpha,12alpha,24(S)-triol-3-one + H+ + NADPH -> 5beta-cholestan-3alpha,7alpha,12alpha,24(S)-tetrol + NADP+  (cytosol)
   Genes: AKR1C4
   Evidence: PMID 11158055

101. aldo-keto reductase (4-cholesten-7alpha,24(S)-diol-3-one), EC 1.3.1.3
   4-cholesten-7alpha,24(S)-diol-3-one + H+ + NADPH -> 5beta-cholestan-7alpha,24(S)-diol-3-one + NADP+  (cytosol)
   Genes: AKR1D1
   Evidence: PMID 7508385

102. aldo-keto reductase (5beta-cholestan-7alpha,24(S)-diol-3-one), EC 1.1.1.50
   5beta-cholestan-7alpha,24(S)-diol-3-one + H+ + NADPH -> 5beta-cholestan-3alpha,7alpha,24(S)-triol + NADP+  (cytosol)
   Genes: AKR1C4
   Evidence: PMID 11158055

103. cytochrome P450 (5beta-cholestan-3alpha,7alpha,12alpha,24(S)-tetrol), EC 1.14.15.15
   5beta-cholestan-3alpha,7alpha,12alpha,24(S)-tetrol + H+ + NADPH + O2 -> 5beta-cholestan-3alpha,7alpha,12alpha,24(S),27-pentol + H2O + NADP+  (mitochondria)
   Genes: CYP27A1
   Evidence: PMID 1708392, 2019602, 9660774

104. cytochrome P450 (5beta-cholestan-3alpha,7alpha,12alpha,24(S),27-pentol), EC 1.14.15.15
   5beta-cholestan-3alpha,7alpha,12alpha,24(S),27-pentol + H+ + NADPH + O2 -> 3alpha,7alpha,12alpha,24(S)-tetrahydroxy-5beta-cholestan-27-al + 2 H2O + NADP+  (mitochondria)
   Genes: CYP27A1
   Evidence: PMID 1708392, 9660774

105. cytochrome P450 (3alpha,7alpha,12alpha,24(S)-tetrahydroxy-5beta-cholestan-27-al), EC 1.14.15.15
   3alpha,7alpha,12alpha,24(S)-tetrahydroxy-5beta-cholestan-27-al + NADPH + O2 -> H2O + NADP+ + tetraHCA  (mitochondria)
   Genes: CYP27A1
   Evidence: PMID 1708392, 9660774

106. cytochrome P450 (5beta-cholestan-3alpha,7alpha,24(S)-triol), EC 1.14.15.15
   5beta-cholestan-3alpha,7alpha,24(S)-triol + H+ + NADPH + O2 -> 5beta-cholestan-3alpha,7alpha,24(S),27-tetrol + H2O + NADP+  (mitochondria)
   Genes: CYP27A1
   Evidence: PMID 1708392, 2019602, 9660774

107. cytochrome P450 (5beta-cholestan-3alpha,7alpha,24(S),27-tetrol), EC 1.14.15.15
   5beta-cholestan-3alpha,7alpha,24(S),27-tetrol + H+ + NADPH + O2 -> 3alpha,7alpha,24(S)-trihydroxy-5beta-cholestan-27-al + 2 H2O + NADP+  (mitochondria)
   Genes: CYP27A1
   Evidence: PMID 1708392, 9660774

108. cytochrome P450 (3alpha,7alpha,24(S)-trihydroxy-5beta-cholestan-27-al), EC 1.14.15.15
   3alpha,7alpha,24(S)-trihydroxy-5beta-cholestan-27-al + NADPH + O2 -> 3,7,24THCA + H2O + NADP+  (mitochondria)
   Genes: CYP27A1
   Evidence: PMID 1708392, 9660774

109. cholate-CoA ligase (tetraHCA), EC 6.2.1.7
   ATP + CoA + tetraHCA -> 25(R)TetraHCA-CoA + AMP + PPi  (cytosol)
   Genes: SLC27A5 or SLC27A2
   Evidence: PMID 10479480, 10749848, 11980911

110. cholate-CoA ligase (3,7,24THCA), EC 6.2.1.7
   3,7,24THCA + ATP + CoA -> 3,7,24THCA-CoA + AMP + PPi  (cytosol)
   Genes: SLC27A5 or SLC27A2
   Evidence: PMID 10479480, 10749848, 11980911

111. alpha-methylacyl-CoA racemase (25(R)TetraHCA-CoA), EC 5.1.99.4
   25(R)TetraHCA-CoA -> (24R,25R)3alpha,7alpha,12alpha,24-tetrahydroxy-5beta-cholestanoyl-CoA  (peroxisome)
   Genes: AMACR
   Evidence: PMID 7649182, 11060344, 10655068

112. alpha-methylacyl-CoA racemase (3,7,24THCA-CoA), EC 5.1.99.4
   3,7,24THCA-CoA -> (24R,25R)3alpha,7alpha,24-trihydroxy-5beta-cholestanoyl-CoA  (peroxisome)
   Genes: AMACR
   Evidence: PMID 7649182, 11060344, 10655068

113. cholesterol,NADPH:oxygen oxidoreductase (5alpha,6alpha-epoxidizing), EC 1.14.15.15
   cholesterol + H+ + NADPH + O2 -> 26-hydroxycholesterol + H2O + NADP+  (mitochondria)
   Genes: CYP27A1
   Evidence: PMID 1708392

114. cytochrome P450 (26-hydroxycholesterol), EC 1.14.15.15
   26-hydroxycholesterol + NADP+ <-> 3beta-hydroxy-5-cholestenal + H+ + NADPH  (mitochondria)
   Genes: CYP27A1
   Evidence: PMID 9660774

115. cytochrome P450 (3beta-hydroxy-5-cholestenal), EC 1.14.15.15
   3beta-hydroxy-5-cholestenal + H2O + NADP+ <-> 3beta-hydroxy-5-cholestene-27-oate + 2 H+ + NADPH  (mitochondria)
   Genes: CYP27A1
   Evidence: PMID 9660774

116. cytochrome P450 (3beta-hydroxy-5-cholestene-27-oate), EC 1.14.15.15
   3beta-hydroxy-5-cholestene-27-oate + H+ + NADPH + O2 -> 3beta,7alpha-dihydroxy-5-cholestenoate + H2O + NADP+  (mitochondria)
   Genes: CYP27A1
   Evidence: PMID 9660774

Subsystem: Bile acid biosynthesis